draft (petemeng/metagenomics-best-practices): genome-scale metabolic model of an organism or community that the file does not name
File draft.xml.gz in the GitHub repository petemeng/metagenomics-best-practices.

The model has 860 reactions, 656 metabolites and 243 genes. Metabolites by compartment: cytosol 479, extracellular space 112, periplasm 65.
The model file names no subsystems; reactions are grouped by the subsystem or pathway that their identifiers have in BiGG, VMH, KEGG or MetaCyc, so a group may be only a fragment of its pathway.

Subsystems (reactions, genes):
- Reactions with no subsystem: 124, 6
- Transport: 51, 21
- Cofactor and Prosthetic Group Biosynthesis: 51, 29
- Nucleotide Salvage Pathway: 51, 25
- Transport, Inner Membrane: 37, 10
- Lipid & Cell Wall Metabolism: 28, 6
- Purine and Pyrimidine Biosynthesis: 24, 24
- Transport, Outer Membrane Porin: 21, 0
- Methionine Metabolism: 20, 8
- Transport, Outer Membrane: 19, 0
- Oxidative Phosphorylation: 19, 15
- Membrane Lipid Metabolism: 18, 2
- Alternate Carbon Metabolism: 18, 8
- Tyrosine, Tryptophan, and Phenylalanine Metabolism: 18, 14
- Nucleotide Metabolism: 17, 6
- Glycerophospholipid metabolism: 16, 1
- Transport, extracellular: 16, 8
- Transport, ABC system: 15, 1
- Arginine and proline metabolism: 14, 14
- Coenzyme B Biosynthesis: 14, 4
- Valine, leucine, and isoleucine metabolism: 13, 10
- Alternate Carbon and Nitrogen source, Dipeptide Metabolism: 13, 1
- Cysteine Metabolism: 12, 6
- Amino Acid Metabolism: 11, 5
- Cell Envelope Biosynthesis: 11, 2
- ATP-driven transport: 10, 6
- Histidine metabolism: 10, 8
- Citric Acid Cycle: 9, 10
- Glycolysis / Gluconeogenesis: 9, 8
- Exchange and demand reactions: 8, 0
- Nitrogen metabolism: 7, 4
- Cofactor and Prosthetic Group Metabolism: 7, 3
- Inorganic Ion Transport and Metabolism: 7, 6
- Pyruvate metabolism: 6, 8
- Butanoate metabolism: 5, 1
- Carbohydrate Metabolism: 5, 3
- Transport of unknown mechanism: 4, 0
- Alanine and Aspartate Metabolism: 4, 3
- Sterol Biosynthesis: 4, 2
- Vitamins and Cofactor Biosynthesis: 4, 2
- Amino acids and related molecules: 4, 4
- Lysine biosynthesis: 3, 1
- Propanoate metabolism: 3, 1
- Energy Production and Conversion: 3, 2
- Sulfur metabolism: 3, 0
- Threonine and Lysine Metabolism: 3, 3
- Energy Metabolism: 3, 5
- Pyrimidine metabolism: 3, 2
- Vitamins & Cofactor Biosynthesis: 3, 1
- Fatty acid activation: 3, 1
- Fatty Acid Metabolism: 3, 0
- Central Metabolism: 3, 3
- Glutathione metabolism: 3, 3
- Pentose phosphate pathway: 3, 2
- Ubiquinone and other terpenoid-quinone biosynthesis: 2, 0
- Thiamine metabolism: 2, 1
- Vitamin B12 and protoheme metabolism: 2, 1
- Phenylalanine, tyrosine and tryptophan biosynthesis: 2, 2
- Nicotinate and nicotinamide metabolism: 2, 2
- Riboflavin metabolism: 2, 0
- Lipids: 2, 1
- Fatty Acid Degradation: 2, 1
- Cholesterol metabolism: 2, 3
- Glyoxylate and dicarboxylate metabolism: 2, 1
- Lipid Metabolism: 2, 0
- Amino acid metabolism: Valine, Leucine and Isoleucine biosynthesis: 2, 1
- Folate Metabolism: 2, 1
- NAD Metabolism: 2, 1
- Biomass and maintenance functions: 2, 1
- Nucleotides and nucleic acids: 2, 3
- Alternate Carbon, Butanediol Metabolism: 1, 2
- Purine metabolism (De novo): 1, 0
- Glycerolipid metabolism: 1, 1
- Other Amino Acid Metabolism: 1, 1
- Cofactor and Prosthetic Group Biosynthesis, Pantothenate and CoA Biosynthesis: 1, 0
- Coenzymes and prosthetic groups: 1, 0
- Oxidoreduction of electron transfer metabolites: 1, 0
- Glycine, serine and threonine metabolism: 1, 1
- Fatty acid biosynthesis: 1, 0
- Beta oxidation of unsaturated fatty acids: 1, 0
- Formaldehyde Metabolism: 1, 0
- Iron uptake and metabolism: 1, 0
- Starch and sucrose metabolism: 1, 0
- Photosynthesis: 1, 0
- Galactose metabolism: 1, 0
- Glutamate metabolism: 1, 2
- Glyoxylate Metabolism: 1, 0
- Nitrite metabolism: 1, 1
- Citrate cycle (TCA cycle): 1, 1
- Fructose and mannose metabolism: 1, 0
- Murein Recycling: 1, 1
- Alternate Carbon: 1, 0
- Purine metabolism: 1, 1
- Other: 1, 0
- Valine, leucine and isoleucine degradation: 1, 0
- TCA cycle: 1, 1
- Porphyrin and chlorophyll metabolism: 1, 1
- Anaplerotic Reactions: 1, 1
- CoA Biosynthesis: 1, 1
- Translation: 1, 0
- Nucleotides: 1, 1
- Alanine, aspartate and glutamate metabolism: 1, 1
- Folate biosynthesis: 1, 0
- Tryptophan metabolism: 1, 1
- Cell Wall/Membrane/Envelope Metabolism: 1, 0

Biomass reaction Biomass reaction: 0.000223 10-Formyltetrahydrofolate + 0.025 2-O-(3'-hydroxy)phytanyl-3-O-phytanyl-sn-glycero-l-phosphoethanolamine + 0.025 2-O-(3'-hydroxy)phytanyl-3-O-phytanyl-sn-glycerol-1-phospho-3'-sn-glycerol + 0.025 2-O-(3'-hydroxyl)phytanyl-3-O-phytanyl-sn-glycero-1-phospho-myo-inositol + 0.025 2-O-(3'-hydroxy)phytanyl-3-O-phytanyl-sn-glycero-l-phosphoserine + 0.513689 L-Alanine + 0.000223 S-Adenosyl-L-methionine + 0.295792 L-Arginine + 0.241055 L-Asparagine + 0.241055 L-Aspartate + 54.1248 ATP + 0.005205 Calcium + 0.005205 Chloride + 0.000576 Coenzyme A + 0.0001 Co2+ + 0.133508 CTP + 0.000709 Copper + 0.09158 L-Cysteine + 0.026166 DATP + 0.027017 DCTP + 0.027017 DGTP + 0.025 2,3-O-phytanyl-sn-glycero-1-phosphoethanolamine + 0.025 2,3-di-O-phytanyl-sn-glycerol-1-phospho-3'-sn-glycerol + 0.025 2,3-O-phytanyl-sn-glycero-1-phospho-myo-inositol + 0.025 2,3-O-phytanyl-sn-glycero-1-phosphoserine + 0.026166 DTTP + 0.000223 Flavin adenine dinucleotide oxidized + 0.006715 Fe2+ + 0.007808 Iron (Fe3+) + 0.025 Glucosaminyl archaetidyl-myo-inositol + 0.26316 L-Glutamine + 0.26316 L-Glutamate + 0.612638 Glycine + 0.215096 GTP + 48.6015 H2O + 0.094738 L-Histidine + 0.290529 L-Isoleucine + 0.195193 Potassium + 0.450531 L-Leucine + 0.343161 L-Lysine + 0.153686 L-Methionine + 0.008675 Magnesium + 0.000223 5,10-Methylenetetrahydrofolate + 0.000691 Manganese + 0.0001 Menaquinol 8 + 0.001831 Nicotinamide adenine dinucleotide + 0.000447 Nicotinamide adenine dinucleotide phosphate + 0.185265 L-Phenylalanine + 0.221055 L-Proline + 0.000223 Pyridoxal 5'-phosphate + 0.000223 Riboflavin + 0.215792 L-Serine + 0.004338 Sulfate + 0.000223 5,6,7,8-Tetrahydrofolate + 0.000223 Thiamine diphosphate + 0.253687 L-Threonine + 0.056843 L-Tryptophan + 0.137896 L-Tyrosine + 0.144104 UTP + 0.423162 L-Valine + 0.000341 Zinc => 53.95 ADP + 53.95 H+ + 53.9457 Phosphate + 0.773903 Diphosphate